One subsystem of KBase model GCF_000816185.1, a genome-scale metabolic model of Campylobacter insulaenigrae NCTC 12927: 3 reactions and 1 gene.
The model file names no subsystems; reactions are grouped by the subsystem or pathway that their identifiers have in BiGG, VMH, KEGG or MetaCyc, so a group may be only a fragment of its pathway.

1. 5-Methyltetrahydrofolate:L-homocysteine S-methyltransferase, EC 2.1.1.13
   Homocysteine + 5-Methyltetrahydrofolate => L-Methionine + Tetrahydrofolate  (cytosol)
   KEGG R00946

2. ATP:L-methionine S-adenosyltransferase, EC 2.5.1.6
   H2O + ATP + L-Methionine => Phosphate + PPi + S-Adenosyl-L-methionine + H+  (cytosol)
   Genes: metK
   KEGG R00177

3. O-phospho-L-serine:hydrogen-sulfide 2-amino-2-carboxyethyltransferase, EC 2.5.1.65
   H+ + H2S + phosphoserine => Phosphate + L-Cysteine  (cytosol)
   KEGG R07274

Subsystem: Cysteine and methionine metabolism